Results_151006_Anaerobic_0.25_iMM904_NADcorrected_1127_FTHFLm (tlawrence3/Tasmanian-Devil), a genome-scale metabolic model of Saccharomyces cerevisiae S288C: subsystems with one or two reactions
The model file names no subsystems; reactions are grouped by the subsystem or pathway that their identifiers have in BiGG, VMH, KEGG or MetaCyc, so a group may be only a fragment of its pathway.

Propanoate metabolism
1. 2 HydroxybutyrateNAD oxidoreductase, EC 1.1.1.27
   2_Hydroxybutyrate + NAD+ ⇌ 2_Oxobutanoate + H + Nicotinamide adenine dinucleotide reduced  (cytosol)

Quinone Biosynthesis
1. 3 Hexaprenyl 4 hydroxy 5 methoxybenzoate decarboxylase  mitochondrial, EC 4.1.1
   3 Hexaprenyl 4 hydroxy 5 methoxybenzoate → 2 Hexaprenyl 6 methoxyphenol + CO2  (mitochondrion)
2. 3 Hexaprenyl 4 5 dihydroxybenzoate hydroxylase  mitochondrial
   3 Hexaprenyl 4 hydroxybenzoate + 0.5 O2 → 3 Hexaprenyl 4 5 dihydroxybenzoate  (cytosol)

Transport of unknown mechanism
1. 4 Aminobenzoate mitochondrial transport via diffusion
   4_Aminobenzoate [cytosol] ⇌ 4_Aminobenzoate [extracellular space]

Heme Biosynthesis
1. 5 Aminolevulinate mitochondrial transport
   5 Amino 4 oxopentanoate [cytosol] ⇌ 5 Amino 4 oxopentanoate [mitochondrion]
2. Protoporphyrinogen IX mitochondrial transport
   Protoporphyrinogen_IX [cytosol] ⇌ Protoporphyrinogen_IX [mitochondrion]

Other Amino Acid Metabolism
1. 4 acetamidobutyrate deacetylase, EC 3.5.1.63
   4_Acetamidobutanoate + H2O → 4_Aminobutanoate + Acetate  (cytosol)

Lysine metabolism
1. 2 aminoadipate transaminase, EC 2.6.1.39
   2_Oxoadipate + L_Glutamate ⇌ L 2 Aminoadipate + 2_Oxoglutarate  (cytosol)

IMP Biosynthesis
1. Phosphoribosylaminoimidazole carboxylase, EC 4.1.1.21
   5 amino 1 5 phospho D ribosyl imidazole + CO2 ⇌ 5 amino 1 5 phospho D ribosyl imidazole 4 carboxylate + H  (cytosol)
   Genes: ADE2

Asparagine metabolism
1. L asparaginase  extracellular, EC 3.5.1.1, 3.5.1.38, 3.5.5.4
   L_Asparagine + H2O → L_Aspartate + Ammonium  (extracellular space)
   Genes: ASP3-4 or ASP3-3 or ASP3-2 or ASP3-1

Glycine, serine, alanine, and threonine metabolism
1. R_ASPKi
   L_Aspartate + ATP → 4 Phospho L aspartate + ADP  (cytosol)
   Genes: HOM3
2. R_THRAi
   L_Threonine → Acetaldehyde + Glycine  (cytosol)
   Genes: GLY1

Biomass and maintenance functions
1. ATP maintenance requirement, EC 3.6.1.15, 3.6.1.3, 3.6.1.5
   ATP + H2O → ADP + H + Phosphate  (cytosol)

Butanoate metabolism
1. R R  butanediol dehydrogenase, EC 1.1.1.4
   R R 2 3 Butanediol + NAD+ ⇌ R Acetoin + H + Nicotinamide adenine dinucleotide reduced  (cytosol)
   Genes: BDH1
2. HCO3 equilibration reaction, EC 4.2.1.1
   CO2 + H2O ⇌ H + Bicarbonate  (cytosol)

Steroid biosynthesis
1. C s24 sterol reductase  endoplamic reticular, EC 1.3.1.71
   Ergosta 5 7 22 24 28 tetraen 3beta ol + H + Nicotinamide adenine dinucleotide phosphate reduced → Ergosterol + NADP+  (endoplasmic reticulum)
   Genes: ERG4

Pyrimidine metabolism
1. DCMP deaminase, EC 3.5.4.12
   dCMP + H2O + H ⇌ dUMP + Ammonium  (cytosol)
   Genes: DCD1

Fatty acid biosynthesis
1. Oleoyl CoA desaturase  n C181CoA   n C182CoA
   H + Nicotinamide adenine dinucleotide phosphate reduced + O2 + Octadecenoyl CoA n C181CoA → 2 H2O + NADP+ + Octadecynoyl CoA n C182CoA  (cytosol)
2. Fatty acid  CoA ligase  octadecynoate
   ATP + Coenzyme_A + octadecadienoate n C182 ⇌ AMP + Octadecynoyl CoA n C182CoA + Diphosphate  (cytosol)
   Genes: FAA1 or FAA4 or FAA3

Fatty Acid Degradation
1. Fatty acid  CoA ligase  tetradecanoate
   ATP + Coenzyme_A + tetradecanoate n C140 ⇌ AMP + Diphosphate + Tetradecanoyl CoA n C140CoA  (cytosol)
   Genes: FAA1 or FAA3 or FAA4

Glycerophospholipid metabolism
1. Glycerol 3 phosphate dehydrogenase  NAD, EC 1.1.1.8, 1.1.1.94
   Dihydroxyacetone_phosphate + H + Nicotinamide adenine dinucleotide reduced → Glycerol 3 phosphate + NAD+  (cytosol)
   Genes: GPD1

Glycerolipid metabolism
1. Glycerol 3 phosphate dehydrogenase  FAD   mitochondrial, EC 1.1.5.3, 1.1.99.5
   FAD + Glycerol 3 phosphate → Dihydroxyacetone_phosphate + FADH2  (mitochondrion)
   Genes: GUT2

Proline Metabolism
1. L glutamate 5 semialdehyde dehydratase  reversible  mitochondrial
   L Glutamate 5 semialdehyde ⇌ 1 Pyrroline 5 carboxylate + H2O + H  (mitochondrion)

Galactose metabolism
1. R_GALU
   D Glucose 1 phosphate + H + UTP ⇌ Diphosphate + UDPglucose  (cytosol)
   Genes: UGP1 or YHL012W
2. Sucrose hydrolyzing enxyme  extracellular, EC 2.4.1.10, 2.4.1.4, 2.4.1.9
   H2O + Sucrose → D_Fructose + D_Glucose  (extracellular space)
   Genes: SUC2

Purine synthesis
1. R_GARFTi
   10_Formyltetrahydrofolate + N1 5 Phospho D ribosyl glycinamide → N2 Formyl N1 5 phospho D ribosyl glycinamide + H + 5 6 7 8 Tetrahydrofolate  (cytosol)
   Genes: ADE8
2. R_PRASCS
   5 amino 1 5 phospho D ribosyl imidazole 4 carboxylate + L_Aspartate + ATP ⇌ S 2 5 Amino 1 5 phospho D ribosyl imidazole 4 carboxamidosuccinate + ADP + H + Phosphate  (cytosol)
   Genes: ADE1

Terpenoid backbone biosynthesis
1. Geranylgeranyltranstransferase, EC 2.5.1.81
   Geranylgeranyl_diphosphate + Isopentenyl_diphosphate → all trans Pentaprenyl diphosphate + Diphosphate  (cytosol)

GlycolysisGluconeogenesis
1. Glucokinase, EC 2.7.1.2
   ATP + D_Glucose → ADP + beta D glucose 6 phosphate + H  (cytosol)
   Genes: GLK1

Glutathione metabolism
1. R_GTHP
   2 Reduced_glutathione + Hydrogen_peroxide ⇌ Oxidized_glutathione + 2 H2O  (cytosol)
   Genes: GRX2 or GRX1 or GPX2 or HYR1 or GPX1

--
1. HCO3 equilibrium reaction  nuclear, EC 4.2.1.1
   CO2 + H2O ⇌ H + Bicarbonate  (nucleus)

Methylglyoxal Metabolism
1. Methylglyoxal synthase, EC 4.2.3.3
   Dihydroxyacetone_phosphate → Methylglyoxal + Phosphate  (cytosol)

NAD Biosynthesis
1. NADP phosphatase, EC 3.1.3.-, 3.1.3.1, 3.1.3.2
   H2O + NADP+ → NAD+ + Phosphate  (mitochondrion)

Purine metabolism
1. Nucleoside diphosphate kinase  ATPIDP, EC 2.7.4.6
   ATP + IDP ⇌ ADP + ITP  (cytosol)
   Genes: YNK1

TCA cycle
1. Pyruvate carboxylase, EC 6.4.1.1
   ATP + Bicarbonate + Pyruvate → ADP + H + Oxaloacetate + Phosphate  (cytosol)
   Genes: PYC1 or PYC2

Anaplerotic Reactions
1. Inorganic diphosphatase, EC 3.6.1.1
   H2O + Diphosphate → H + 2 Phosphate  (cytosol)
   Genes: IPP1

Aromatic Compounds Degradation, Phenylacetyl CoA Catabolom
1. Phenylpyruvate decarboxylase, EC 4.1.1.-, 4.1.1.43
   H + Phenylpyruvate → CO2 + Phenylacetaldehyde  (cytosol)
   Genes: PDC1 or PDC5 or PDC6 or ARO10

D-Alanine metabolism
1. Pyruvate peroxisomal transport via proton symport
   H [cytosol] + Pyruvate [cytosol] ⇌ H [peroxisome] + Pyruvate [peroxisome]

Tryptophan metabolism
1. Quinolinate Synthase  Eukaryotic
   2 Amino 3 carboxymuconate semialdehyde → H2O + H + Quinolinate  (cytosol)
2. Tryptophan transaminase, EC 2.6.1.27
   2_Oxoglutarate + L_Tryptophan ⇌ L_Glutamate + Indolepyruvate  (cytosol)
   Genes: ARO8 or ARO9

Nucleotides
1. Sulfate adenylyltransferase, EC 2.7.7.4
   ATP + H + Sulfate → Adenosine 5 phosphosulfate + Diphosphate  (cytosol)
   Genes: MET3

Fructose and mannose metabolism
1. D sorbitol reductase, EC 1.1.1.19, 1.1.1.2, 1.1.1.21
   D_Glucose + H + Nicotinamide adenine dinucleotide phosphate reduced → NADP+ + D_Sorbitol  (cytosol)
   Genes: GRE3

Methionine and cysteine metabolism
1. R_SERATi
   Acetyl_CoA + L_Serine → O Acetyl L serine + Coenzyme_A  (cytosol)